A KEGG organism pathway
Organism: Aquabacterium olei (Prokaryotes > Bacteria > Betaproteobacteria > Aquabacterium)
The steps and any description are KEGG's general ones. This genome's genes are matched to them by orthology.

Reaction sequence 1
(1) Acetyl-[acyl-carrier protein] + Malonyl-[acyl-carrier protein] => Acetoacetyl-[acp]. Acetyl-[acyl-carrier protein] + Malonyl-[acyl-carrier protein] <=> Acetoacetyl-[acp] + CO2 + Acyl-carrier protein (R04355, EC 2.3.1.179). Catalysed by 3-oxoacyl-[acyl-carrier-protein] synthase II: fabF (DEH84_07450).
(2) Acetoacetyl-[acp] => (3R)-3-Hydroxybutanoyl-[acyl-carrier protein]. (3R)-3-Hydroxybutanoyl-[acyl-carrier protein] + NADP+ <=> Acetoacetyl-[acp] + NADPH + H+ (R04533, EC 1.1.1.100). Catalysed by 3-oxoacyl-[acyl-carrier protein] reductase: fabG (DEH84_07440), DEH84_09315, DEH84_14450.
(3) (3R)-3-Hydroxybutanoyl-[acyl-carrier protein] => But-2-enoyl-[acyl-carrier protein]. (3R)-3-Hydroxybutanoyl-[acyl-carrier protein] <=> But-2-enoyl-[acyl-carrier protein] + H2O (R04428, EC 4.2.1.59). Catalysed by 3-hydroxyacyl-[acyl-carrier-protein] dehydratase: fabZ (DEH84_07800).
(4) But-2-enoyl-[acyl-carrier protein] => Butyryl-[acp]. Butyryl-[acp] + NAD+ <=> But-2-enoyl-[acyl-carrier protein] + NADH + H+ (R04429, EC 1.3.1.9). Catalysed by enoyl-[acyl-carrier protein] reductase I: DEH84_06680, DEH84_17970. Alternatively: Butyryl-[acp] + NADP+ <=> But-2-enoyl-[acyl-carrier protein] + NADPH + H+ (R04430, EC 1.3.1.10). Catalysed by enoyl-[acyl-carrier protein] reductase I: DEH84_06680, DEH84_17970.
(5) Butyryl-[acp] + Malonyl-[acyl-carrier protein] => 3-Oxohexanoyl-[acp]. Butyryl-[acp] + Malonyl-[acyl-carrier protein] <=> 3-Oxohexanoyl-[acp] + CO2 + Acyl-carrier protein (R04952, EC 2.3.1.179). Catalysed by 3-oxoacyl-[acyl-carrier-protein] synthase II: fabF.
(6) 3-Oxohexanoyl-[acp] => (3R)-3-Hydroxyhexanoyl-[acyl-carrier protein]. (3R)-3-Hydroxyhexanoyl-[acyl-carrier protein] + NADP+ <=> 3-Oxohexanoyl-[acp] + NADPH + H+ (R04953, EC 1.1.1.100). Catalysed by 3-oxoacyl-[acyl-carrier protein] reductase: fabG, DEH84_09315, DEH84_14450.
(7) (3R)-3-Hydroxyhexanoyl-[acyl-carrier protein] => trans-Hex-2-enoyl-[acp]. (3R)-3-Hydroxyhexanoyl-[acyl-carrier protein] <=> trans-Hex-2-enoyl-[acp] + H2O (R04954, EC 4.2.1.59). Catalysed by 3-hydroxyacyl-[acyl-carrier-protein] dehydratase: fabZ.
(8) trans-Hex-2-enoyl-[acp] => Hexanoyl-[acp]. Hexanoyl-[acp] + NAD+ <=> trans-Hex-2-enoyl-[acp] + NADH + H+ (R04955, EC 1.3.1.9). Catalysed by enoyl-[acyl-carrier protein] reductase I: DEH84_06680, DEH84_17970. Alternatively: Hexanoyl-[acp] + NADP+ <=> trans-Hex-2-enoyl-[acp] + NADPH + H+ (R04956, EC 1.3.1.10). Catalysed by enoyl-[acyl-carrier protein] reductase I: DEH84_06680, DEH84_17970.
(9) Hexanoyl-[acp] + Malonyl-[acyl-carrier protein] => 3-Oxooctanoyl-[acp]. Hexanoyl-[acp] + Malonyl-[acyl-carrier protein] <=> 3-Oxooctanoyl-[acp] + CO2 + Acyl-carrier protein (R04957, EC 2.3.1.179). Catalysed by 3-oxoacyl-[acyl-carrier-protein] synthase II: fabF.
(10) 3-Oxooctanoyl-[acp] => (3R)-3-Hydroxyoctanoyl-[acyl-carrier protein]. (3R)-3-Hydroxyoctanoyl-[acyl-carrier protein] + NADP+ <=> 3-Oxooctanoyl-[acp] + NADPH + H+ (R04536, EC 1.1.1.100). Catalysed by 3-oxoacyl-[acyl-carrier protein] reductase: fabG, DEH84_09315, DEH84_14450.
(11) (3R)-3-Hydroxyoctanoyl-[acyl-carrier protein] => trans-Oct-2-enoyl-[acp]. (3R)-3-Hydroxyoctanoyl-[acyl-carrier protein] <=> trans-Oct-2-enoyl-[acp] + H2O (R04537, EC 4.2.1.59). Catalysed by 3-hydroxyacyl-[acyl-carrier-protein] dehydratase: fabZ.
(12) trans-Oct-2-enoyl-[acp] => Octanoyl-[acp]. Octanoyl-[acp] + NAD+ <=> trans-Oct-2-enoyl-[acp] + NADH + H+ (R04958, EC 1.3.1.9). Catalysed by enoyl-[acyl-carrier protein] reductase I: DEH84_06680, DEH84_17970. Alternatively: Octanoyl-[acp] + NADP+ <=> trans-Oct-2-enoyl-[acp] + NADPH + H+ (R04959, EC 1.3.1.10). Catalysed by enoyl-[acyl-carrier protein] reductase I: DEH84_06680, DEH84_17970.
(13) Octanoyl-[acp] + Malonyl-[acyl-carrier protein] => 3-Oxodecanoyl-[acp]. Octanoyl-[acp] + Malonyl-[acyl-carrier protein] <=> 3-Oxodecanoyl-[acp] + CO2 + Acyl-carrier protein (R04960, EC 2.3.1.179). Catalysed by 3-oxoacyl-[acyl-carrier-protein] synthase II: fabF.
(14) 3-Oxodecanoyl-[acp] => (3R)-3-Hydroxydecanoyl-[acyl-carrier protein]. (3R)-3-Hydroxydecanoyl-[acyl-carrier protein] + NADP+ <=> 3-Oxodecanoyl-[acp] + NADPH (R04534, EC 1.1.1.100). Catalysed by 3-oxoacyl-[acyl-carrier protein] reductase: fabG, DEH84_09315, DEH84_14450.
(15) (3R)-3-Hydroxydecanoyl-[acyl-carrier protein] => trans-Dec-2-enoyl-[acp]. (3R)-3-Hydroxydecanoyl-[acyl-carrier protein] <=> trans-Dec-2-enoyl-[acp] + H2O (R04535, EC 4.2.1.59). Catalysed by 3-hydroxyacyl-[acyl-carrier-protein] dehydratase: fabZ.
(16) trans-Dec-2-enoyl-[acp] => Decanoyl-[acp]. Decanoyl-[acp] + NAD+ <=> trans-Dec-2-enoyl-[acp] + NADH + H+ (R04961, EC 1.3.1.9). Catalysed by enoyl-[acyl-carrier protein] reductase I: DEH84_06680, DEH84_17970. Alternatively: Decanoyl-[acp] + NADP+ <=> trans-Dec-2-enoyl-[acp] + NADPH + H+ (R04962, EC 1.3.1.10). Catalysed by enoyl-[acyl-carrier protein] reductase I: DEH84_06680, DEH84_17970.
(17) Decanoyl-[acp] + Malonyl-[acyl-carrier protein] => 3-Oxododecanoyl-[acp]. Decanoyl-[acp] + Malonyl-[acyl-carrier protein] <=> 3-Oxododecanoyl-[acp] + CO2 + Acyl-carrier protein (R04963, EC 2.3.1.179). Catalysed by 3-oxoacyl-[acyl-carrier-protein] synthase II: fabF.
(18) 3-Oxododecanoyl-[acp] => (3R)-3-Hydroxydodecanoyl-[acyl-carrier protein]. (3R)-3-Hydroxydodecanoyl-[acyl-carrier protein] + NADP+ <=> 3-Oxododecanoyl-[acp] + NADPH + H+ (R04964, EC 1.1.1.100). Catalysed by 3-oxoacyl-[acyl-carrier protein] reductase: fabG, DEH84_09315, DEH84_14450.
(19) (3R)-3-Hydroxydodecanoyl-[acyl-carrier protein] => trans-Dodec-2-enoyl-[acp]. (3R)-3-Hydroxydodecanoyl-[acyl-carrier protein] <=> trans-Dodec-2-enoyl-[acp] + H2O (R04965, EC 4.2.1.59). Catalysed by 3-hydroxyacyl-[acyl-carrier-protein] dehydratase: fabZ.
(20) trans-Dodec-2-enoyl-[acp] => Dodecanoyl-[acyl-carrier protein]. Dodecanoyl-[acyl-carrier protein] + NAD+ <=> trans-Dodec-2-enoyl-[acp] + NADH + H+ (R04724, EC 1.3.1.9). Catalysed by enoyl-[acyl-carrier protein] reductase I: DEH84_06680, DEH84_17970. Alternatively: Dodecanoyl-[acyl-carrier protein] + NADP+ <=> trans-Dodec-2-enoyl-[acp] + NADPH + H+ (R04725, EC 1.3.1.10). Catalysed by enoyl-[acyl-carrier protein] reductase I: DEH84_06680, DEH84_17970.
(21) Dodecanoyl-[acyl-carrier protein] + Malonyl-[acyl-carrier protein] => 3-Oxotetradecanoyl-[acp]. Dodecanoyl-[acyl-carrier protein] + Malonyl-[acyl-carrier protein] <=> 3-Oxotetradecanoyl-[acp] + CO2 + Acyl-carrier protein (R04726, EC 2.3.1.179). Catalysed by 3-oxoacyl-[acyl-carrier-protein] synthase II: fabF.
(22) 3-Oxotetradecanoyl-[acp] => (3R)-3-Hydroxytetradecanoyl-[acyl-carrier protein]. (3R)-3-Hydroxytetradecanoyl-[acyl-carrier protein] + NADP+ <=> 3-Oxotetradecanoyl-[acp] + NADPH + H+ (R04566, EC 1.1.1.100). Catalysed by 3-oxoacyl-[acyl-carrier protein] reductase: fabG, DEH84_09315, DEH84_14450.
(23) (3R)-3-Hydroxytetradecanoyl-[acyl-carrier protein] => trans-Tetradec-2-enoyl-[acp]. (3R)-3-Hydroxytetradecanoyl-[acyl-carrier protein] <=> trans-Tetradec-2-enoyl-[acp] + H2O (R04568, EC 4.2.1.59). Catalysed by 3-hydroxyacyl-[acyl-carrier-protein] dehydratase: fabZ.
(24) trans-Tetradec-2-enoyl-[acp] => Tetradecanoyl-[acp]. Tetradecanoyl-[acp] + NAD+ <=> trans-Tetradec-2-enoyl-[acp] + NADH + H+ (R04966, EC 1.3.1.9). Catalysed by enoyl-[acyl-carrier protein] reductase I: DEH84_06680, DEH84_17970. Alternatively: Tetradecanoyl-[acp] + NADP+ <=> trans-Tetradec-2-enoyl-[acp] + NADPH + H+ (R04967, EC 1.3.1.10). Catalysed by enoyl-[acyl-carrier protein] reductase I: DEH84_06680, DEH84_17970.
(25) Tetradecanoyl-[acp] + Malonyl-[acyl-carrier protein] => 3-Oxohexadecanoyl-[acp]. Tetradecanoyl-[acp] + Malonyl-[acyl-carrier protein] <=> 3-Oxohexadecanoyl-[acp] + CO2 + Acyl-carrier protein (R04968, EC 2.3.1.179). Catalysed by 3-oxoacyl-[acyl-carrier-protein] synthase II: fabF.
(26) 3-Oxohexadecanoyl-[acp] => (3R)-3-Hydroxypalmitoyl-[acyl-carrier protein]. (3R)-3-Hydroxypalmitoyl-[acyl-carrier protein] + NADP+ <=> 3-Oxohexadecanoyl-[acp] + NADPH + H+ (R04543, EC 1.1.1.100). Catalysed by 3-oxoacyl-[acyl-carrier protein] reductase: fabG, DEH84_09315, DEH84_14450.
(27) (3R)-3-Hydroxypalmitoyl-[acyl-carrier protein] => trans-Hexadec-2-enoyl-[acp]. (3R)-3-Hydroxypalmitoyl-[acyl-carrier protein] <=> trans-Hexadec-2-enoyl-[acp] + H2O (R04544, EC 4.2.1.59). Catalysed by 3-hydroxyacyl-[acyl-carrier-protein] dehydratase: fabZ.
(28) trans-Hexadec-2-enoyl-[acp] => Hexadecanoyl-[acp]. Hexadecanoyl-[acp] + NAD+ <=> trans-Hexadec-2-enoyl-[acp] + NADH + H+ (R04969, EC 1.3.1.9). Catalysed by enoyl-[acyl-carrier protein] reductase I: DEH84_06680, DEH84_17970. Alternatively: Hexadecanoyl-[acp] + NADP+ <=> trans-Hexadec-2-enoyl-[acp] + NADPH + H+ (R04970, EC 1.3.1.10). Catalysed by enoyl-[acyl-carrier protein] reductase I: DEH84_06680, DEH84_17970.

Reaction sequence 2
(1) Palmitoyl-CoA => trans-Hexadec-2-enoyl-CoA. Palmitoyl-CoA + FAD <=> trans-Hexadec-2-enoyl-CoA + FADH2 (R01279, EC 1.3.8.7). Catalysed by acyl-CoA dehydrogenase: DEH84_01075, DEH84_02160, DEH84_16675.
(2) trans-Hexadec-2-enoyl-CoA <=> (S)-3-Hydroxyhexadecanoyl-CoA. (S)-3-Hydroxyhexadecanoyl-CoA <=> trans-Hexadec-2-enoyl-CoA + H2O (R04738, EC 4.2.1.17). Catalysed by enoyl-CoA hydratase: DEH84_14475; 3-hydroxyacyl-CoA dehydrogenase / enoyl-CoA hydratase / 3-hydroxybutyryl-CoA epimerase: DEH84_16665.
(3) (S)-3-Hydroxyhexadecanoyl-CoA <=> 3-Oxopalmitoyl-CoA. (S)-3-Hydroxyhexadecanoyl-CoA + NAD+ <=> 3-Oxopalmitoyl-CoA + NADH + H+ (R04737, EC 1.1.1.35). Catalysed by 3-hydroxyacyl-CoA dehydrogenase / enoyl-CoA hydratase / 3-hydroxybutyryl-CoA epimerase: DEH84_16665; 3-hydroxyacyl-CoA dehydrogenase: DEH84_01750, DEH84_02140, DEH84_05505, DEH84_15690.
(4) 3-Oxopalmitoyl-CoA <=> Tetradecanoyl-CoA + Acetyl-CoA. Tetradecanoyl-CoA + Acetyl-CoA <=> CoA + 3-Oxopalmitoyl-CoA (R03991, EC 2.3.1.16). Catalysed by acetyl-CoA acyltransferase: DEH84_01755.
(5) Tetradecanoyl-CoA => trans-Tetradec-2-enoyl-CoA. Tetradecanoyl-CoA + FAD <=> trans-Tetradec-2-enoyl-CoA + FADH2 (R03990, EC 1.3.8.7). Catalysed by acyl-CoA dehydrogenase: DEH84_01075, DEH84_02160, DEH84_16675.
(6) trans-Tetradec-2-enoyl-CoA <=> (S)-3-Hydroxytetradecanoyl-CoA. (S)-3-Hydroxytetradecanoyl-CoA <=> trans-Tetradec-2-enoyl-CoA + H2O (R04740, EC 4.2.1.17). Catalysed by enoyl-CoA hydratase: DEH84_14475; 3-hydroxyacyl-CoA dehydrogenase / enoyl-CoA hydratase / 3-hydroxybutyryl-CoA epimerase: DEH84_16665.
(7) (S)-3-Hydroxytetradecanoyl-CoA <=> 3-Oxotetradecanoyl-CoA. (S)-3-Hydroxytetradecanoyl-CoA + NAD+ <=> 3-Oxotetradecanoyl-CoA + NADH (R04739, EC 1.1.1.35). Catalysed by 3-hydroxyacyl-CoA dehydrogenase / enoyl-CoA hydratase / 3-hydroxybutyryl-CoA epimerase: DEH84_16665; 3-hydroxyacyl-CoA dehydrogenase: DEH84_01750, DEH84_02140, DEH84_05505, DEH84_15690.
(8) 3-Oxotetradecanoyl-CoA <=> Lauroyl-CoA + Acetyl-CoA. Lauroyl-CoA + Acetyl-CoA <=> CoA + 3-Oxotetradecanoyl-CoA (R03858, EC 2.3.1.16). Catalysed by acetyl-CoA acyltransferase: DEH84_01755.
(9) Lauroyl-CoA => 2-trans-Dodecenoyl-CoA. Lauroyl-CoA + FAD <=> 2-trans-Dodecenoyl-CoA + FADH2 (R03857, EC 1.3.8.7). Catalysed by acyl-CoA dehydrogenase: DEH84_01075, DEH84_02160, DEH84_16675.
(10) 2-trans-Dodecenoyl-CoA <=> (S)-3-Hydroxydodecanoyl-CoA. (S)-3-Hydroxydodecanoyl-CoA <=> 2-trans-Dodecenoyl-CoA + H2O (R04170, EC 4.2.1.17). Catalysed by enoyl-CoA hydratase: DEH84_14475; 3-hydroxyacyl-CoA dehydrogenase / enoyl-CoA hydratase / 3-hydroxybutyryl-CoA epimerase: DEH84_16665.
(11) (S)-3-Hydroxydodecanoyl-CoA <=> 3-Oxododecanoyl-CoA. (S)-3-Hydroxydodecanoyl-CoA + NAD+ <=> 3-Oxododecanoyl-CoA + NADH + H+ (R04741, EC 1.1.1.35). Catalysed by 3-hydroxyacyl-CoA dehydrogenase / enoyl-CoA hydratase / 3-hydroxybutyryl-CoA epimerase: DEH84_16665; 3-hydroxyacyl-CoA dehydrogenase: DEH84_01750, DEH84_02140, DEH84_05505, DEH84_15690.
(12) 3-Oxododecanoyl-CoA <=> Decanoyl-CoA + Acetyl-CoA. Decanoyl-CoA + Acetyl-CoA <=> CoA + 3-Oxododecanoyl-CoA (R04742, EC 2.3.1.16). Catalysed by acetyl-CoA acyltransferase: DEH84_01755.
(13) Decanoyl-CoA => trans-Dec-2-enoyl-CoA. Decanoyl-CoA + FAD <=> trans-Dec-2-enoyl-CoA + FADH2 (R04754, EC 1.3.8.7). Catalysed by acyl-CoA dehydrogenase: DEH84_01075, DEH84_02160, DEH84_16675.
(14) trans-Dec-2-enoyl-CoA <=> (S)-Hydroxydecanoyl-CoA. (S)-Hydroxydecanoyl-CoA <=> trans-Dec-2-enoyl-CoA + H2O (R04744, EC 4.2.1.17). Catalysed by enoyl-CoA hydratase: DEH84_14475; 3-hydroxyacyl-CoA dehydrogenase / enoyl-CoA hydratase / 3-hydroxybutyryl-CoA epimerase: DEH84_16665.
(15) (S)-Hydroxydecanoyl-CoA <=> 3-Oxodecanoyl-CoA. (S)-Hydroxydecanoyl-CoA + NAD+ <=> 3-Oxodecanoyl-CoA + NADH + H+ (R04743, EC 1.1.1.35). Catalysed by 3-hydroxyacyl-CoA dehydrogenase: DEH84_01750, DEH84_02140, DEH84_05505, DEH84_15690.
(16) 3-Oxodecanoyl-CoA <=> Octanoyl-CoA + Acetyl-CoA. Octanoyl-CoA + Acetyl-CoA <=> CoA + 3-Oxodecanoyl-CoA (R03778, EC 2.3.1.16). Catalysed by acetyl-CoA acyltransferase: DEH84_01755.
(17) Octanoyl-CoA => trans-Oct-2-enoyl-CoA. Octanoyl-CoA + FAD <=> trans-Oct-2-enoyl-CoA + FADH2 (R03777, EC 1.3.8.7). Catalysed by acyl-CoA dehydrogenase: DEH84_01075, DEH84_02160, DEH84_16675.
(18) trans-Oct-2-enoyl-CoA <=> (S)-3-Hydroxyoctanoyl-CoA. (S)-3-Hydroxyoctanoyl-CoA <=> trans-Oct-2-enoyl-CoA + H2O (R04746, EC 4.2.1.17). Catalysed by enoyl-CoA hydratase: DEH84_14475; 3-hydroxyacyl-CoA dehydrogenase / enoyl-CoA hydratase / 3-hydroxybutyryl-CoA epimerase: DEH84_16665.
(19) (S)-3-Hydroxyoctanoyl-CoA <=> 3-Oxooctanoyl-CoA. (S)-3-Hydroxyoctanoyl-CoA + NAD+ <=> 3-Oxooctanoyl-CoA + NADH + H+ (R04745, EC 1.1.1.35). Catalysed by 3-hydroxyacyl-CoA dehydrogenase / enoyl-CoA hydratase / 3-hydroxybutyryl-CoA epimerase: DEH84_16665; 3-hydroxyacyl-CoA dehydrogenase: DEH84_01750, DEH84_02140, DEH84_05505, DEH84_15690.
(20) 3-Oxooctanoyl-CoA <=> Hexanoyl-CoA + Acetyl-CoA. Hexanoyl-CoA + Acetyl-CoA <=> CoA + 3-Oxooctanoyl-CoA (R04747, EC 2.3.1.16). Catalysed by acetyl-CoA acyltransferase: DEH84_01755.
(21) Hexanoyl-CoA => trans-Hex-2-enoyl-CoA. Hexanoyl-CoA + FAD <=> trans-Hex-2-enoyl-CoA + FADH2 (R04751, EC 1.3.8.7). Catalysed by acyl-CoA dehydrogenase: DEH84_01075, DEH84_02160, DEH84_16675.
(22) trans-Hex-2-enoyl-CoA <=> (S)-Hydroxyhexanoyl-CoA. (S)-Hydroxyhexanoyl-CoA <=> trans-Hex-2-enoyl-CoA + H2O (R04749, EC 4.2.1.17). Catalysed by enoyl-CoA hydratase: DEH84_14475; 3-hydroxyacyl-CoA dehydrogenase / enoyl-CoA hydratase / 3-hydroxybutyryl-CoA epimerase: DEH84_16665.
(23) (S)-Hydroxyhexanoyl-CoA <=> 3-Oxohexanoyl-CoA. (S)-Hydroxyhexanoyl-CoA + NAD+ <=> 3-Oxohexanoyl-CoA + NADH + H+ (R04748, EC 1.1.1.35). Catalysed by 3-hydroxyacyl-CoA dehydrogenase / enoyl-CoA hydratase / 3-hydroxybutyryl-CoA epimerase: DEH84_16665; 3-hydroxyacyl-CoA dehydrogenase: DEH84_01750, DEH84_02140, DEH84_05505, DEH84_15690.
(24) 3-Oxohexanoyl-CoA <=> Butanoyl-CoA + Acetyl-CoA. Acetyl-CoA + Butanoyl-CoA <=> CoA + 3-Oxohexanoyl-CoA (R01177, EC 2.3.1.16, 2.3.1.9). Catalysed by acetyl-CoA C-acetyltransferase: DEH84_02145, DEH84_02235, DEH84_09305, DEH84_11610, DEH84_12005, DEH84_15695, DEH84_16670; acetyl-CoA acyltransferase: DEH84_01755.
(25) Butanoyl-CoA <=> Crotonoyl-CoA. Butanoyl-CoA + FAD <=> FADH2 + Crotonoyl-CoA (R01175, EC 1.3.8.7). Catalysed by acyl-CoA dehydrogenase: DEH84_01075, DEH84_02160, DEH84_16675.
(26) Crotonoyl-CoA <=> (S)-3-Hydroxybutanoyl-CoA. (S)-3-Hydroxybutanoyl-CoA <=> Crotonoyl-CoA + H2O (R03026, EC 4.2.1.17). Catalysed by enoyl-CoA hydratase: DEH84_14475; 3-hydroxyacyl-CoA dehydrogenase / enoyl-CoA hydratase / 3-hydroxybutyryl-CoA epimerase: DEH84_16665.
(27) (S)-3-Hydroxybutanoyl-CoA <=> Acetoacetyl-CoA. (S)-3-Hydroxybutanoyl-CoA + NAD+ <=> Acetoacetyl-CoA + NADH + H+ (R01975, EC 1.1.1.35). Catalysed by 3-hydroxyacyl-CoA dehydrogenase / enoyl-CoA hydratase / 3-hydroxybutyryl-CoA epimerase: DEH84_16665; 3-hydroxyacyl-CoA dehydrogenase: DEH84_01750, DEH84_02140, DEH84_05505, DEH84_15690.
(28) Acetoacetyl-CoA <=> Acetyl-CoA. 2 Acetyl-CoA <=> CoA + Acetoacetyl-CoA (R00238, EC 2.3.1.16, 2.3.1.9). Catalysed by acetyl-CoA C-acetyltransferase: DEH84_02145, DEH84_02235, DEH84_09305, DEH84_11610, DEH84_12005, DEH84_15695, DEH84_16670; acetyl-CoA acyltransferase: DEH84_01755.

Reaction sequence 3 (genes listed for only part of it)
(1) Acetyl-CoA => Malonyl-CoA. ATP + Acetyl-CoA + HCO3- <=> ADP + Orthophosphate + Malonyl-CoA (R00742, EC 6.4.1.2). Catalysed by acetyl-CoA carboxylase, biotin carboxylase subunit: accC (DEH84_14890); acetyl-CoA carboxylase carboxyl transferase subunit alpha: DEH84_06610; acetyl-CoA carboxylase carboxyl transferase subunit beta: DEH84_12190; acetyl-CoA carboxylase biotin carboxyl carrier protein: DEH84_14885.
(2) Malonyl-CoA => Malonyl-[acyl-carrier protein]. Malonyl-CoA + Acyl-carrier protein <=> CoA + Malonyl-[acyl-carrier protein] (R01626, EC 2.3.1.39). Catalysed by [acyl-carrier-protein] S-malonyltransferase: fabD (DEH84_07435).
(3) From the substrate of step 1: Acetyl-CoA => Acetyl-[acyl-carrier protein]. Reaction R01624. No gene is listed for this step.
(4) Acetyl-[acyl-carrier protein] + Malonyl-[acyl-carrier protein] => Acetoacetyl-[acp]. Reaction R04355 (fabF), as in step 1 of reaction sequence 1.
  Alternative to steps 3-4: Acetyl-CoA + Malonyl-[acyl-carrier protein] => Acetoacetyl-[acp]. Acetyl-CoA + Malonyl-[acyl-carrier protein] <=> Acetoacetyl-[acp] + CoA + CO2 (R10707, EC 2.3.1.180). Catalysed by 3-oxoacyl-[acyl-carrier-protein] synthase III: DEH84_07430.

Further reactions
  Hexadecanoic acid => Palmitoyl-CoA. ATP + Hexadecanoic acid + CoA <=> AMP + Palmitoyl-CoA + Diphosphate (R01280, EC 6.2.1.3). Catalysed by long-chain-fatty-acid---CoA ligase: DEH84_01670, DEH84_03490, DEH84_09300, DEH84_13560, DEH84_16430, DEH84_18780.
  Hexadecanoyl-[acp] => 3-Oxostearoyl-[acp]. Hexadecanoyl-[acp] + Malonyl-[acyl-carrier protein] <=> 3-Oxostearoyl-[acp] + Acyl-carrier protein + CO2 (R07762, EC 2.3.1.179). Catalysed by 3-oxoacyl-[acyl-carrier-protein] synthase II: fabF.
  3-Oxostearoyl-[acp] => (3R)-3-Hydroxyoctadecanoyl-[acyl-carrier protein]. 3-Oxostearoyl-[acp] + NADPH + H+ <=> (3R)-3-Hydroxyoctadecanoyl-[acyl-carrier protein] + NADP+ (R07763, EC 1.1.1.100). Catalysed by 3-oxoacyl-[acyl-carrier protein] reductase: fabG, DEH84_09315, DEH84_14450.
  (3R)-3-Hydroxyoctadecanoyl-[acyl-carrier protein] => (2E)-Octadecenoyl-[acp]. (3R)-3-Hydroxyoctadecanoyl-[acyl-carrier protein] <=> (2E)-Octadecenoyl-[acp] + H2O (R07764, EC 2.3.1.-, 4.2.1.-). Catalysed by 3-hydroxyacyl-[acyl-carrier-protein] dehydratase: fabZ.
  (2E)-Octadecenoyl-[acp] => Octadecanoyl-[acyl-carrier protein]. (2E)-Octadecenoyl-[acp] + NADH + H+ <=> Octadecanoyl-[acyl-carrier protein] + NAD+ (R07765, EC 1.3.1.9). Catalysed by enoyl-[acyl-carrier protein] reductase I: DEH84_06680, DEH84_17970.
  Links Stearoyl-CoA and Oleoyl-CoA. Stearoyl-CoA + 2 Ferrocytochrome b5 + Oxygen + 2 H+ <=> Oleoyl-CoA + 2 Ferricytochrome b5 + 2 H2O (R02222, EC 1.14.19.1). Catalysed by stearoyl-CoA desaturase (Delta-9 desaturase): DEH84_12820.
  Links Stearoyl-CoA and Oleoyl-CoA. Stearoyl-CoA + NADPH + H+ + Oxygen <=> Oleoyl-CoA + NADP+ + 2 H2O (R12048, EC 1.14.19.-). Catalysed by NADPH-dependent stearoyl-CoA 9-desaturase: DEH84_11855; stearoyl-CoA 9-desaturase NADPH oxidoreductase: DEH84_03395, DEH84_11850.

The pathway described above: Fatty acid metabolism - Aquabacterium olei
KEGG pathway aon01212
Class: Pathway map

Modules complete in this genome
  beta-Oxidation, acyl-CoA synthesis (M00086)
  Fatty acid biosynthesis, initiation (M00082)
  Fatty acid biosynthesis, elongation (M00083)
  beta-Oxidation (M00087)
